# Cardiolipin Biosynthesis CL(14:1(9Z)/18:1(9Z)/20:4(5Z,8Z,11Z,14Z)/22:1(13Z)) (SMP0097492, PW098515)

Organism: Drosophila melanogaster
Category: Metabolite Pathway / Metabolic

## Summary
Cardiolipin (CL) is an important component of the inner mitochondrial membrane where it constitutes about 20% of the total lipid composition. It is essential for the optimal function of numerous enzymes that are involved in mitochondrial energy metabolism (Wikipedia). Cardiolipin biosynthesis occurs mainly in the mitochondria, but there also exists an alternative synthesis route for CDP-diacylglycerol that takes place in the endoplasmic reticulum. This second route may supplement this pathway. All membrane-localized enzymes are coloured dark green in the image. First, dihydroxyacetone phosphate (or glycerone phosphate) from glycolysis is used by the cytosolic enzyme glycerol-3-phosphate dehydrogenase [NAD(+)] to synthesize sn-glycerol 3-phosphate. Second, the mitochondrial outer membrane enzyme glycerol-3-phosphate acyltransferase esterifies an acyl-group to the sn-1 position of sn-glycerol 3-phosphate to form 1-acyl-sn-glycerol 3-phosphate (lysophosphatidic acid or LPA). Third, the enzyme 1-acyl-sn-glycerol-3-phosphate acyltransferase converts LPA into phosphatidic acid (PA or 1,2-diacyl-sn-glycerol 3-phosphate) by esterifying an acyl-group to the sn-2 position of the glycerol backbone. PA is then transferred to the inner mitochondrial membrane to continue cardiolipin synthesis. Fourth, magnesium-dependent phosphatidate cytidylyltransferase catalyzes the conversion of PA into CDP-diacylglycerol. Fifth, CDP-diacylglycerol--glycerol-3-phosphate 3-phosphatidyltransferase synthesizes phosphatidylglycerophosphate (PGP). Sixth, phosphatidylglycerophosphatase and protein-tyrosine phosphatase dephosphorylates PGP to form phosphatidylglycerol (PG). Last, cardiolipin synthase catalyzes the synthesis of cardiolipin by transferring a phosphatidyl group from a second CDP-diacylglycerol to PG. It requires a divalent metal cation cofactor.

## Proteins
Phosphatidate cytidylyltransferase (CdsA-RA, B6IDT4); BcDNA.GH07066 (mino, Q9Y137); 1-acyl-sn-glycerol-3-phosphate acyltransferase (Agpat1, Q9VYJ4); Glycerol-3-phosphate dehydrogenase [NAD(+)], cytoplasmic (Gpdh, Q9VML0); CDP-diacylglycerol--glycerol-3-phosphate 3-phosphatidyltransferase (PL D, Q9VE36); Phosphatidylglycerophosphatase and protein-tyrosine phosphatase 1 (PTPMT1, Q9VCI6); Probable cardiolipin synthase (CMP-forming) (CLS, Q9VBN4)

## Metabolites
CDP-DG(14:1(9Z)/18:1(9Z)); CDP-DG(20:4(5Z,8Z,11Z,14Z)/22:1(13Z)); CL(14:1(9Z)/18:1(9Z)/20:4(5Z,8Z,11Z,14Z)/22:1(13Z)); Coenzyme A; Cytidine monophosphate; Cytidine triphosphate; Dihydroxyacetone phosphate; Glycerol 3-phosphate; Hydrogen Ion; LPA(14:1(9Z)/0:0); Myristoleoyl-CoA; NAD; NADH; Oleoyl-CoA; PA(14:1(9Z)/18:1(9Z)); PG(14:1(9Z)/18:1(9Z)); PGP(14:1(9Z)/18:1(9Z)); Phosphate; Pyrophosphate; Water

## Steps
1. NADH + Dihydroxyacetone phosphate + Hydrogen Ion => NAD + Glycerol 3-phosphate; catalysed by Glycerol-3-phosphate dehydrogenase [NAD(+)], cytoplasmic (Gpdh)
2. Myristoleoyl-CoA + Glycerol 3-phosphate => Coenzyme A + LPA(14:1(9Z)/0:0); catalysed by BcDNA.GH07066 (mino)
3. Oleoyl-CoA + LPA(14:1(9Z)/0:0) => Coenzyme A + PA(14:1(9Z)/18:1(9Z)); catalysed by 1-acyl-sn-glycerol-3-phosphate acyltransferase (Agpat1)
4. Transport: PA(14:1(9Z)/18:1(9Z)) [Mitochondrial Outer Membrane] => PA(14:1(9Z)/18:1(9Z)) [Mitochondrial Inner Membrane]
5. Cytidine triphosphate + PA(14:1(9Z)/18:1(9Z)) => CDP-DG(14:1(9Z)/18:1(9Z)) + Pyrophosphate; catalysed by Phosphatidate cytidylyltransferase (CdsA-RA); EC 2.7.7.41
6. CDP-DG(14:1(9Z)/18:1(9Z)) + Glycerol 3-phosphate => Cytidine monophosphate + PGP(14:1(9Z)/18:1(9Z)); catalysed by CDP-diacylglycerol--glycerol-3-phosphate 3-phosphatidyltransferase (PL D); EC 2.7.8.5
7. Water + PGP(14:1(9Z)/18:1(9Z)) => PG(14:1(9Z)/18:1(9Z)) + Phosphate; catalysed by Phosphatidylglycerophosphatase and protein-tyrosine phosphatase 1 (PTPMT1)
8. CDP-DG(20:4(5Z,8Z,11Z,14Z)/22:1(13Z)) + PG(14:1(9Z)/18:1(9Z)) => Cytidine monophosphate + CL(14:1(9Z)/18:1(9Z)/20:4(5Z,8Z,11Z,14Z)/22:1(13Z)); catalysed by Probable cardiolipin synthase (CMP-forming) (CLS)

## Linked pathways
Glycolysis via Dihydroxyacetone phosphate

## References
PMID 21676256, PMID 22409430, PMID 21985965, PMID 10731132, PMID 12537568, PMID 12537572